One subsystem of AGORA2 Enterococcus faecalis B2593, a genome-scale metabolic model of Enterococcus faecalis B2593, version 2.01: 12 reactions and 12 genes.

- 5-amino-1-(5-phospho-D-ribosyl)imidazole-4-carboxylate + H+ => 5-amino-1-(5-phospho-D-ribosyl)imidazole + CO2 in the cytosol. 5aizc decarboxylase (EC 4.1.1.21), encoded by ((SA5_RS14655 or SA5_RS17165) and SA5_RS14660) or (SA5_RS17165 or SA5_RS14655) or SA5_RS14660.
- Adenosine + H2O + H+ => Inosine + Ammonium in the cytosol. Adenosine Deaminase (EC 3.5.4.4), encoded by SA5_RS06680.
- Inosine + phosphate <=> Hypoxanthine + alpha-D-Ribose 1-phosphate in the cytosol. Purine-Nucleoside Phosphorylase (Inosine) (EC 2.4.2.1, 2.4.2.15), encoded by SA5_RS06740 or SA5_RS06745.
- Deoxyinosine + phosphate <=> 2-Deoxy-D-ribose 1-phosphate + Hypoxanthine in the cytosol. Purine-Nucleoside Phosphorylase (Deoxyinosine) (EC 2.4.2.1, 2.4.2.4), encoded by SA5_RS06740 or SA5_RS06745.
- 2-deoxyadenosine + phosphate <=> 2-Deoxy-D-ribose 1-phosphate + Adenine in the cytosol. Purine-Nucleoside Phosphorylase (Deoxyadenosine) (EC 2.4.2.1), encoded by SA5_RS06745 or SA5_RS06740.
- Deoxyguanosine + phosphate <=> 2-Deoxy-D-ribose 1-phosphate + Guanine in the cytosol. Purine-Nucleoside Phosphorylase (Deoxyguanosine) (EC 2.4.2.1, 2.4.2.4), encoded by SA5_RS06745 or SA5_RS06740.
- Guanosine + phosphate <=> Guanine + alpha-D-Ribose 1-phosphate in the cytosol. Purine-Nucleoside Phosphorylase (Guanosine) (EC 2.4.2.1, 2.4.2.15), encoded by SA5_RS06740 or SA5_RS06745.
- Adenosine + H2O => Adenine + D-ribose in the cytosol. adenosine hydrolase (EC 3.2.2.8), encoded by SA5_RS15280.
- Allantoin + H2O => allantoate + H+ in the cytosol. allantoinase (EC 3.5.2.5), encoded by SA5_RS04475.
- H2O + IMP => Inosine + phosphate in the cytosol. 5-Nucleotidase (IMP) (EC 3.1.3.5, 3.1.3.99), encoded by SA5_RS06360.
- 5-Phospho-alpha-D-ribose 1-diphosphate + Xanthine => Diphosphate + Xanthosine 5-phosphate in the cytosol. xanthine phosphoribosyltransferase (EC 2.4.2.22, 2.4.2.8), encoded by SA5_RS07100 or SA5_RS17180.
- H2O + NAD+ + Xanthine => H+ + NADH + Urate in the cytosol. Xanthine:NAD+ Oxidoreductase (EC 1.17.1.4), encoded by unknown gene and SA5_RS17975 and SA5_RS17975.

Subsystem: Purine catabolism